blankName (saracardoso/Metabolic_Models): ROS detoxification
Organism: Homo sapiens
10 reactions and 4 genes.

- 2 H+ + 2 O2- → H2O2 + O2 in the cytosol. MAR03960 (EC 1.15.1.1), encoded by SOD3 or SOD2 or SOD1. PMID 17603022, 6240978, 7876265.
- 2 H2O2 → 2 H2O + O2 in the cytosol. MAR03980 (EC 1.11.1.6), encoded by CAT. PMID 12054464, 1657986.
- 2 H2O2 → 2 H2O + O2 in the mitochondria. MAR03982 (EC 1.11.1.6), encoded by CAT. PMID 12054464, 1657986.
- bilirubin + bilirubin-bisglucuronoside → 2 bilirubin-monoglucuronoside in the endoplasmic reticulum. MAR04767 (EC 2.4.1.95), no gene assigned.
- hydroxide → hydroxyl radical in the cytosol. MAR06608, no gene assigned. Closed in the default model.
- 2 H+ + 2 O2- → H2O2 + O2 in the extracellular. MAR08409 (EC 1.15.1.1), encoded by SOD3.
- 2 H+ + 2 O2- → H2O2 + O2 in the mitochondria. MAR08410 (EC 1.15.1.1), encoded by SOD2.
- 2 H+ + 2 O2- → H2O2 + O2 in the nucleus. MAR08413 (EC 1.15.1.1), encoded by SOD1.
- 2 H+ + 2 O2- → H2O2 + O2 in the peroxisome. MAR08415 (EC 1.15.1.1), encoded by SOD1.
- 2 H2O2 → 2 H2O + O2 in the endoplasmic reticulum. Catalase, no gene assigned. Closed in the default model.

Genes: SOD3, SOD2, SOD1, CAT